Organism: Escherichia coli IAI39
Category: Metabolic
Propagated by homology from PW002058

Description
The enzymes involved in the decarboxylation of succinate to propionate are encoded in the Escherichia coli operon. A CoA transferase reaction is catalyzed by YgfH with succinyl CoA and propionyl CoA donating and succinate and propionate accepting. Sbm, sleeping beauty mutase or methylmalonyl-CoA mutase, is an apoenzyme that is activated by binding of adenosylcobalamin. Sbm catalyzes the methylmalonyl CoA mutase reaction. The metabolic function if this pathway is still unknown.

Pathway: Conversion of Succinate to Propanoate (PW354196)